KB1 (AGStecher/OMM12-Resource): L-serine degradation
Organism: Enterococcus faecalis
3 reactions and 2 genes.

reaction | equation | compartment | EC | gene rule | PMID
rxn00165_c0: L-serine ammonia-lyase | L-Serine -> Pyruvate + NH3 | cytosol | 4.3.1.17, 4.2.1.13 | QQR10907_1 and QQR11195_1 | -
rxn00426_c0: L-Serine hydro-lyase (deaminating) | L-Serine <-> H2O + Dehydroalanine | cytosol | 4.3.1.17, 4.2.1.13 | QQR10907_1 and QQR11195_1 | -
rxn14245_c0: 2-Aminoacrylate aminohydrolase | H2O + Dehydroalanine -> Pyruvate + NH3 | cytosol | 4.3.1.17, 4.2.1.13 | QQR10907_1 and QQR11195_1 | -

Genes: QQR10907_1, QQR11195_1